Klebsiella_pneumoniae_subsp._pneumoniae_HS11286_Metacyc (JunGeng/Microbiota-D3): TCA cycle VII (acetate-producers)
Organism: Klebsiella pneumoniae subsp. pneumoniae HS11286
6 reactions and 13 genes.

1. fumarase;fumarate hydratase;fumarase C;fumarase A;fumarase B (FUMHYDR-RXN), EC 4.2.1.2
   (S)-malate <-> fumarate + H2O  (system)
   Genes: KPHS_24200 [YP_005226720.1] or KPHS_24210 [YP_005226721.1] or KPHS_24530 [YP_005226753.1] or KPHS_31150 [YP_005227415.1]

2. 2-ketoglutarate dehydrogenase;dihydrolipoamide dehydrogenase;2-oxoglutarate dehydrogenase (2OXOGLUTARATEDEH-RXN)
   2-oxoglutarate + CoA + NAD+ -> CO2 + NADH + succinyl-CoA  (system)
   Genes: KPHS_08400 [YP_005225140.1] or KPHS_15690 [YP_005225869.1] or KPHS_15700 [YP_005225870.1]

3. malate:quinone oxidoreductase (MALATE-DEHYDROGENASE-ACCEPTOR-RXN), EC 1.1.5.4
   ETR-Quinones + (S)-malate -> ETR-Quinols + oxaloacetate  (system)
   Genes: KPHS_24630 [YP_005226763.1] or KPHS_36940 [YP_005227994.1]

4. citrate synthase (CITSYN-RXN), EC 2.3.3.16, 2.3.3.1
   acetyl-CoA + oxaloacetate + H2O -> citrate + CoA + H+  (system)
   Genes: KPHS_12970 [YP_005225597.1] or KPHS_15630 [YP_005225863.1]

5. citrate hydro-lyase;citrate dehydratase;citrate hydro-lyase (cis-aconitate-forming);aconitase;aconitate hydratase;Cytoplasmic aconitate hydratase (ACONITATEDEHYDR-RXN)
   citrate <-> cis-aconitate + H2O  (system)
   Genes: KPHS_08450 [YP_005225145.1] or KPHS_21790 [YP_005226479.1]

6. D-threo-isocitrate hydro-lyase (cis-aconitate-forming);aconitate hydratase;aconitase (ACONITATEHYDR-RXN)
   cis-aconitate + H2O <-> D-threo-isocitrate  (system)
   Genes: KPHS_21790 [YP_005226479.1]